A KEGG organism pathway
Organism: Weissella ceti WS105 (Prokaryotes > Bacteria > Bacilli > Weissella)
Genes are placed on KEGG's reference pathway by orthology. The organism may not use every step.

## Genes
WS105_1140: Protein translocase subunit SecY [K03076]
WS105_1121: Preprotein translocase subunit SecE [K03073]
WS105_0197: Sec family type I general secretory protein SecG [K03075]
WS105_0396: Preprotein translocase subunit YajC [K03210]
WS105_0696: YidC protein [K03217]
WS105_1335: Membrane protein insertase YidC [K03217]
WS105_1073: Protein translocase subunit SecA [K03070; EC 7.4.2.8]
WS105_0335: Signal recognition particle protein [K03106; EC 3.6.5.4]
WS105_0333: Signal recognition particle receptor FtsY [K03110]
WS105_1334: Signal peptidase I [K03100; EC 3.4.21.89]

Name of this pathway: Protein export - Weissella ceti WS105
KEGG pathway wci03060
Class: Genetic Information Processing > Folding, sorting and degradation

The protein export is the active transport of proteins from the cytoplasm to the exterior of the cell, or to the periplasmic compartment in Gram-negative bacteria. The sec dependent pathway is the general protein export system that transports newly synthesized proteins into or across the cell membrane. The translocation channel is formed from a conserved trimeric membrane protein complex, called the Sec61/SecY complex. The twin-arginine translocation (Tat) pathway is another protein transport system that transports folded proteins in bacteria, archaea, and chloroplasts. Many Tat systems comprise three functionally different membrane proteins, TatA, TatB, and TatC, but TatA and TatE seem to have overlapping functions, with TatA having by far the more important role.
